Cardiolipin Biosynthesis CL(20:4(5Z,8Z,11Z,14Z)/20:4(5Z,8Z,11Z,14Z)/22:6(4Z,7Z,10Z,13Z,16Z,19Z)/22:6(4Z,7Z,10Z,13Z,16Z,19Z)) (SMP0095207, PW096228)

Organism: Rattus norvegicus
Category: Metabolite Pathway / Metabolic

Description:
Cardiolipin (CL) is an important component of the inner mitochondrial membrane where it constitutes about 20% of the total lipid composition. It is essential for the optimal function of numerous enzymes that are involved in mitochondrial energy metabolism (Wikipedia). Cardiolipin biosynthesis occurs mainly in the mitochondria, but there also exists an alternative synthesis route for CDP-diacylglycerol that takes place in the endoplasmic reticulum. This second route may supplement this pathway. All membrane-localized enzymes are coloured dark green in the image. First, dihydroxyacetone phosphate (or glycerone phosphate) from glycolysis is used by the cytosolic enzyme glycerol-3-phosphate dehydrogenase [NAD(+)] to synthesize sn-glycerol 3-phosphate. Second, the mitochondrial outer membrane enzyme glycerol-3-phosphate acyltransferase esterifies an acyl-group to the sn-1 position of sn-glycerol 3-phosphate to form 1-acyl-sn-glycerol 3-phosphate (lysophosphatidic acid or LPA). Third, the enzyme 1-acyl-sn-glycerol-3-phosphate acyltransferase converts LPA into phosphatidic acid (PA or 1,2-diacyl-sn-glycerol 3-phosphate) by esterifying an acyl-group to the sn-2 position of the glycerol backbone. PA is then transferred to the inner mitochondrial membrane to continue cardiolipin synthesis. Fourth, magnesium-dependent phosphatidate cytidylyltransferase catalyzes the conversion of PA into CDP-diacylglycerol. Fifth, CDP-diacylglycerol--glycerol-3-phosphate 3-phosphatidyltransferase synthesizes phosphatidylglycerophosphate (PGP). Sixth, phosphatidylglycerophosphatase and protein-tyrosine phosphatase dephosphorylates PGP to form phosphatidylglycerol (PG). Last, cardiolipin synthase catalyzes the synthesis of cardiolipin by transferring a phosphatidyl group from a second CDP-diacylglycerol to PG. It requires a divalent metal cation cofactor.

Reactions:
1. NADH + Dihydroxyacetone phosphate + Hydrogen Ion => NAD + Glycerol 3-phosphate; enzyme: Glycerol-3-phosphate dehydrogenase [NAD(+)], cytoplasmic (Gpd1l)
2. Arachidonyl-CoA + Glycerol 3-phosphate => Coenzyme A + LPA(20:4(5Z,8Z,11Z,14Z)/0:0); enzyme: Glycerol-3-phosphate acyltransferase 2, mitochondrial (Gpat2)
3. LPA(20:4(5Z,8Z,11Z,14Z)/0:0) + Arachidonyl-CoA => Coenzyme A + PA(20:4(5Z,8Z,11Z,14Z)/20:4(5Z,8Z,11Z,14Z)); enzyme: 1-acylglycerol-3-phosphate O-acyltransferase 1
4. Transport: PA(20:4(5Z,8Z,11Z,14Z)/20:4(5Z,8Z,11Z,14Z)) [Mitochondrial Outer Membrane] => PA(20:4(5Z,8Z,11Z,14Z)/20:4(5Z,8Z,11Z,14Z)) [Mitochondrial Inner Membrane]
5. Cytidine triphosphate + PA(20:4(5Z,8Z,11Z,14Z)/20:4(5Z,8Z,11Z,14Z)) => Pyrophosphate + CDP-DG(20:4(5Z,8Z,11Z,14Z)/20:4(5Z,8Z,11Z,14Z)); enzyme: Phosphatidate cytidylyltransferase (Cds2); EC 2.7.7.41
6. CDP-DG(20:4(5Z,8Z,11Z,14Z)/20:4(5Z,8Z,11Z,14Z)) + Glycerol 3-phosphate => Cytidine monophosphate + PGP(20:4(5Z,8Z,11Z,14Z)/20:4(5Z,8Z,11Z,14Z)); enzyme: CDP-diacylglycerol--glycerol-3-phosphate 3-phosphatidyltransferase (Pgs1); EC 2.7.8.5
7. Water + PGP(20:4(5Z,8Z,11Z,14Z)/20:4(5Z,8Z,11Z,14Z)) => Phosphate + PG(20:4(5Z,8Z,11Z,14Z)/20:4(5Z,8Z,11Z,14Z)); enzyme: Phosphatidylglycerophosphatase and protein-tyrosine phosphatase 1 (Ptpmt1)
8. PG(20:4(5Z,8Z,11Z,14Z)/20:4(5Z,8Z,11Z,14Z)) + CDP-DG(22:6(4Z,7Z,10Z,13Z,16Z,19Z)/22:6(4Z,7Z,10Z,13Z,16Z,19Z)) => Cytidine monophosphate + CL(20:4(5Z,8Z,11Z,14Z)/20:4(5Z,8Z,11Z,14Z)/22:6(4Z,7Z,10Z,13Z,16Z,19Z)/22:6(4Z,7Z,10Z,13Z,16Z,19Z)); enzyme: Cardiolipin synthase (CMP-forming) (Crls1)

Linked pathways:
Glycolysis via Dihydroxyacetone phosphate

Proteins:
Phosphatidate cytidylyltransferase (Cds2, G3V8W2); Phosphatidylglycerophosphatase and protein-tyrosine phosphatase 1 (Ptpmt1, G3V7B6); CDP-diacylglycerol--glycerol-3-phosphate 3-phosphatidyltransferase (Pgs1, D4A5W8); Cardiolipin synthase (CMP-forming) (Crls1, Q5U2V5); Glycerol-3-phosphate dehydrogenase [NAD(+)] (Gpd1l, D3ZAP9); Glycerol-3-phosphate acyltransferase 2, mitochondrial (Gpat2, D3ZI76); 1-acylglycerol-3-phosphate O-acyltransferase 1

Metabolites:
Arachidonyl-CoA; CDP-DG(20:4(5Z,8Z,11Z,14Z)/20:4(5Z,8Z,11Z,14Z)); CDP-DG(22:6(4Z,7Z,10Z,13Z,16Z,19Z)/22:6(4Z,7Z,10Z,13Z,16Z,19Z)); CL(20:4(5Z,8Z,11Z,14Z)/20:4(5Z,8Z,11Z,14Z)/22:6(4Z,7Z,10Z,13Z,16Z,19Z)/22:6(4Z,7Z,10Z,13Z,16Z,19Z)); Coenzyme A; Cytidine monophosphate; Cytidine triphosphate; Dihydroxyacetone phosphate; Glycerol 3-phosphate; Hydrogen Ion; LPA(20:4(5Z,8Z,11Z,14Z)/0:0); NAD; NADH; PA(20:4(5Z,8Z,11Z,14Z)/20:4(5Z,8Z,11Z,14Z)); PG(20:4(5Z,8Z,11Z,14Z)/20:4(5Z,8Z,11Z,14Z)); PGP(20:4(5Z,8Z,11Z,14Z)/20:4(5Z,8Z,11Z,14Z)); Phosphate; Pyrophosphate; Water

References:
PMID 15057822, PMID 22673903, PMID 15489334, PMID 15632090